AGORA2 Escherichia coli AI27: Galactose metabolism
Organism: Escherichia coli AI27
17 reactions and 23 genes.

1. galactose-6-phosphate isomerase, EC 5.3.1.26
   6-Phospho-D-galactose ⇌ D-Tagatose 6-phosphate  (cytosol)
   Genes: ECAI27_RS03355 or WP_000151734.1

2. Galactitol-1-phosphate dehydrogenase, EC 1.1.1.251
   Galactitol 1-phosphate + NAD+ ⇌ H+ + NADH + D-Tagatose 6-phosphate  (cytosol)
   Genes: (ECAI27_RS16535 or WP_000844200.1) or (ECAI27_RS16535 or WP_000844200.1)

3. galactonate dehydratase, EC 4.2.1.6
   D-Galactonate → 2-Dehydro-3-deoxy-D-galactonate + H2O  (cytosol)
   Genes: ECAI27_RS16790 or ECAI27_RS16790

4. 2-dehydro-3-deoxygalactonokinase, EC 2.7.1.58
   2-Dehydro-3-deoxy-D-galactonate + ATP → 2-Dehydro-3-deoxy-D-galactonate 6-phosphate + ADP + H+  (cytosol)
   Genes: ECAI27_RS16780

5. 2-dehydro-3-deoxy-6-phosphogalactonate aldolase, EC 4.1.2.21
   2-Dehydro-3-deoxy-D-galactonate 6-phosphate ⇌ Glyceraldehyde 3-phosphate + Pyruvate  (cytosol)
   Genes: ECAI27_RS16785 or (ECAI27_RS09320 or WP_071524591.1)

6. Tagatose-bisphosphate aldolase, EC 4.1.2.40
   D-Tagatose 1,6-biphosphate ⇌ Dihydroxyacetone phosphate + Glyceraldehyde 3-phosphate  (cytosol)
   Genes: ECAI27_RS08975

7. galactitol-1-phosphate:NAD+ oxidoreductase
   Galactitol 1-phosphate + NAD+ ⇌ L-Tagatose 6-phosphate + NADH  (cytosol)
   Genes: WP_000844200.1 or ECAI27_RS16535

8. 3-Ketolactose galactohydrolase
   3-Ketolactose + H2O ⇌ 3-Keto-beta-D-galactose + beta D-glucose  (cytosol)
   Genes: ECAI27_RS06475

9. b-galactosidase, EC 3.2.1.23
   H2O + Lactose → D-Galactose + D-glucose  (cytosol)
   Genes: ECAI27_RS06475 or ECAI27_RS06475

10. D-Galactose:NAD+ 1-oxidoreductase
   D-Galactose + H+ + NADH ⇌ galactitol + NAD+  (cytosol)
   Genes: WP_001058807.1

11. D-Galactose:NADP+ 1-Oxidoreductase, EC 1.1.1.21
   D-Galactose + H+ + NADPH ⇌ galactitol + NADP+  (cytosol)
   Genes: WP_001058807.1

12. Galactokinase, EC 2.7.1.6
   ATP + D-Galactose → ADP + D-galactopyranose 1-phosphate + H+  (cytosol)
   Genes: WP_000053415.1 or ECAI27_RS14445

13. Galactose-1-Phosphate Uridylyltransferase, EC 2.7.7.10, 2.7.7.64
   D-galactopyranose 1-phosphate + H+ + UTP ⇌ Diphosphate + UDP-D-galactose(2-)  (cytosol)
   Genes: WP_000191497.1 or ECAI27_RS14440

14. UDPglucose 4-Epimerase, EC 5.1.3.2
   UDPglucose ⇌ UDP-D-galactose(2-)  (cytosol)
   Genes: ECAI27_RS14435 or WP_001265443.1

15. UDPglucose-Hexose-1-Phosphate Uridylyltransferase, EC 2.7.7.12
   D-galactopyranose 1-phosphate + UDPglucose ⇌ D-Glucose 1-phosphate + UDP-D-galactose(2-)  (cytosol)

16. UTP-Glucose-1-Phosphate Uridylyltransferase, EC 2.7.7.9
   D-Glucose 1-phosphate + H+ + UTP ⇌ Diphosphate + UDPglucose  (cytosol)
   Genes: WP_000718995.1 or ECAI27_RS09095 or ECAI27_RS09965 or WP_000183060.1

17. 1,4-Lactone hydroxyacylhydrolase
   1,4-Lactone + H2O ⇌ 4-Hydroxyacid + H+  (cytosol)
   Genes: WP_000635545.1

Genes: ECAI27_RS16780, ECAI27_RS16785, ECAI27_RS09320, WP_071524591.1, WP_001058807.1, ECAI27_RS03355, WP_000151734.1, ECAI27_RS16790, WP_000053415.1, ECAI27_RS14445, WP_000191497.1, ECAI27_RS14440, WP_000718995.1, ECAI27_RS09095, ECAI27_RS09965, WP_000183060.1, ECAI27_RS16535, WP_000844200.1, ECAI27_RS06475, WP_000635545.1, ECAI27_RS08975, ECAI27_RS14435, WP_001265443.1